De Novo Triacylglycerol Biosynthesis TG(22:2(13Z,16Z)/18:3(6Z,9Z,12Z)/22:2(13Z,16Z)) (SMP0025120, PW025995)

Organism: Homo sapiens
Category: Metabolite Pathway / Metabolic

Description
A triglyceride (TG, triacylglycerol, TAG, or triacylglyceride) is an ester derived from glycerol and three fatty acids. Triglycerides are the main constituents of body fat in humans and other animals, as well as vegetable fat. They are also present in the blood to enable the bidirectional transference of adipose fat and blood glucose from the liver, and are a major component of human skin oils. (Wikipedia) De novo biosynthesis of triglycerides is also known as the phosphatidic acid pathway, and it is mainly associated with the liver and adipose tissue. All membrane-localized enzymes are coloured dark green in the image. First, dihydroxyacetone phosphate (or glycerone phosphate) from glycolysis is used by the cytosolic enzyme glycerol-3-phosphate dehydrogenase [NAD(+)] to synthesize sn-glycerol 3-phosphate. Second, the mitochondrial outer membrane enzyme glycerol-3-phosphate acyltransferase esterifies an acyl-group to the sn-1 position of sn-glycerol 3-phosphate to form 1-acyl-sn-glycerol 3-phosphate (lysophosphatidic acid or LPA). The next three steps are localized to the endoplasmic reticulum membrane. The enzyme 1-acyl-sn-glycerol-3-phosphate acyltransferase converts LPA into phosphatidic acid (1,2-diacyl-sn-glycerol 3-phosphate) by esterifying an acyl-group to the sn-2 position of the glycerol backbone. Next, magnesium-dependent phosphatidate phosphatase catalyzes the conversion of phosphatidic acid into diacylglycerol. Last, the enzyme diacylglycerol O-acyltransferase synthesizes triacylglycerol from diacylglycerol and a fatty acyl-CoA.

Reactions
1. NADH + Dihydroxyacetone phosphate + Hydrogen Ion => NAD + Glycerol 3-phosphate; enzyme: Glycerol-3-phosphate dehydrogenase [NAD(+)], cytoplasmic (GPD1)
2. Docosadienoyl-CoA + Glycerol 3-phosphate => Coenzyme A + LPA(22:2(13Z,16Z)/0:0); enzyme: Glycerol-3-phosphate acyltransferase 1, mitochondrial (GPAM)
3. LPA(22:2(13Z,16Z)/0:0) + gamma-Linolenoyl-CoA => Coenzyme A + PA(22:2(13Z,16Z)/18:3(6Z,9Z,12Z)); enzyme: 1-acyl-sn-glycerol-3-phosphate acyltransferase alpha (AGPAT1)
4. Water + PA(22:2(13Z,16Z)/18:3(6Z,9Z,12Z)) => DG(22:2(13Z,16Z)/18:3(6Z,9Z,12Z)/0:0) + Phosphate; enzyme: Phosphatidate phosphatase LPIN1 (LPIN1)
5. DG(22:2(13Z,16Z)/18:3(6Z,9Z,12Z)/0:0) + Docosadienoyl-CoA => Coenzyme A + TG(22:2(13Z,16Z)/18:3(6Z,9Z,12Z)/22:2(13Z,16Z)); enzyme: Diacylglycerol O-acyltransferase 1 (DGAT1)

Linked pathways
Glycolysis via Dihydroxyacetone phosphate

Proteins
Glycerol-3-phosphate acyltransferase 1, mitochondrial (GPAM, Q9HCL2); Glycerol-3-phosphate dehydrogenase [NAD(+)], cytoplasmic (GPD1, P21695); 1-acyl-sn-glycerol-3-phosphate acyltransferase alpha (AGPAT1, Q99943); Diacylglycerol O-acyltransferase 1 (DGAT1, O75907); Phosphatidate phosphatase LPIN1 (LPIN1, Q14693)

Metabolites
Coenzyme A; DG(22:2(13Z,16Z)/18:3(6Z,9Z,12Z)/0:0); Dihydroxyacetone phosphate; Docosadienoyl-CoA; Glycerol 3-phosphate; Hydrogen Ion; LPA(22:2(13Z,16Z)/0:0); NAD; NADH; PA(22:2(13Z,16Z)/18:3(6Z,9Z,12Z)); Phosphate; TG(22:2(13Z,16Z)/18:3(6Z,9Z,12Z)/22:2(13Z,16Z)); Water; gamma-Linolenoyl-CoA

References
PMID 18238778, PMID 21873652, PMID 16214399, PMID 8944226, PMID 24549054, PMID 7772607, PMID 14702039, PMID 17974005